# alpha-Linolenic acid metabolism - Neisseria meningitidis MC58 (serogroup B)
KEGG pathway nme00592
Organism: Neisseria meningitidis MC58 (serogroup B) (Prokaryotes > Bacteria > Betaproteobacteria > Neisseria)
Genes are placed on KEGG's reference pathway by orthology. The organism may not use every step.
Class: Metabolism > Lipid metabolism

[Reactions]
* Phosphatidylcholine => (9Z,12Z,15Z)-Octadecatrienoic acid. Phosphatidylcholine + H2O <=> 1-Acyl-sn-glycero-3-phosphocholine + (9Z,12Z,15Z)-Octadecatrienoic acid (R07859, EC 3.1.1.4). Catalysed by phospholipase A1/A2: NMB0464.
* Phosphatidylcholine => (9Z,12Z,15Z)-Octadecatrienoic acid. Phosphatidylcholine + H2O <=> 2-Acyl-sn-glycero-3-phosphocholine + (9Z,12Z,15Z)-Octadecatrienoic acid (R07860, EC 3.1.1.32). Catalysed by phospholipase A1/A2: NMB0464.
